Path2Models BMID000000140801: Taurine and hypotaurine metabolism
Organism: Nitratiruptor sp. (strain SB155-2)
3 reactions and 5 genes.
The model assigns no subsystems; reactions are grouped by the KEGG pathway of their KEGG reaction, so a group may be only a fragment of its pathway. Arrows are two-way because the pipeline did not curate directions.

1. L-glutamate:NAD+ oxidoreductase (deaminating), EC 1.4.1.2, 1.4.1.3, 1.4.1.4
   H2O + NAD(+) + L-glutamate ⇌ H(+) + NADH(2-) + NH4(+) + 2-oxoglutarate  (intracellular)
   Genes: NIS_1634 or NIS_0815 or NIS_1200 or NIS_1201

2. ATP:acetate phosphotransferase, EC 2.7.2.1, 2.7.2.15
   acetyl phosphate(2-) + ADP ⇌ acetate + ATP  (intracellular)
   Genes: MetaCyc_GHA5_136_MONOMER

3. acetyl-CoA:phosphate acetyltransferase, EC 2.3.1.8
   CoA + acetyl phosphate(2-) ⇌ acetyl-CoA(4-) + phosphate  (intracellular)